Pseudomonas_aeruginosa_RSW1_SEED_model (liaochen1988/Source_code_for_Pseudomonas_Metabolomics_Paper): Inositol phosphate metabolism
Organism: Pseudomonas aeruginosa
6 reactions and 11 genes.
The model file names no subsystems; reactions are grouped by the subsystem or pathway that their identifiers have in BiGG, VMH, KEGG or MetaCyc, so a group may be only a fragment of its pathway.

1. 1D myo Inositol 1 phosphate phosphohydrolase (rxn00881_c0), EC 3.1.3.25
   H2O + Inositol 1-phosphate => Phosphate + L-Inositol  (cytosol_0)
   Genes: fig|287.6644.peg.1234

2. 1-phosphatidyl-1D-myo-inositol-3,4-bisphosphate 4-phosphohydrolase (rxn07230_c0), EC 3.1.3.66
   H2O + 1-Phosphatidyl-1D-myo-inositol 3,4-bisphosphate <=> Phosphate + H+ + 1-Phosphatidyl-1D-myo-inositol 3-phosphate  (cytosol_0)
   Genes: fig|287.6644.peg.6174 or fig|287.6644.peg.6176

3. D-myo-Inositol-3,4-bisphosphate 4-phosphohydrolase (rxn03035_c0), EC 3.1.3.66
   H2O + Inositol 3,4-bisphosphate <=> Phosphate + 2 H+ + Inositol 3-phosphate  (cytosol_0)
   Genes: fig|287.6644.peg.6174 or fig|287.6644.peg.6176

4. myo inositol hexakisphosphate 4 phosphohydrolase (rxn02418_c0), EC 3.1.3.26, 3.1.3.62
   H2O + Phytate <=> Phosphate + H+ + Inositol 1,2,3,5,6-pentakisphosphate  (cytosol_0)
   Genes: fig|287.6644.peg.5879 or fig|287.6644.peg.6330 or fig|287.6644.peg.4613 or fig|287.6644.peg.1846 or fig|287.6644.peg.3976 or fig|287.6644.peg.396 or fig|287.6644.peg.6596

5. 1D myo Inositol 4 phosphate phosphohydrolase (rxn00882_c0), EC 3.1.3.25
   H2O + Inositol 4-phosphate => Phosphate + L-Inositol  (cytosol_0)
   Genes: fig|287.6644.peg.1234

6. ATP:1D-myo-inositol-1,4,5-trisphosphate 3-phosphotransferase (rxn02460_c0), EC 2.7.1.127
   ATP + Ins(1,4,5)P3 <=> ADP + Inositol 1,3,4,5-tetrakisphosphate  (cytosol_0)
   Genes: fig|287.6644.peg.2169

Genes: fig|287.6644.peg.1234, fig|287.6644.peg.6174, fig|287.6644.peg.6176, fig|287.6644.peg.5879, fig|287.6644.peg.6330, fig|287.6644.peg.4613, fig|287.6644.peg.1846, fig|287.6644.peg.3976, fig|287.6644.peg.396, fig|287.6644.peg.6596, fig|287.6644.peg.2169